Cardiolipin Biosynthesis CL(14:0/a-15:0/22:0/23:0) (SMP0221662)

Organism: Homo sapiens
Category: Metabolic

Description:
Cardiolipin (CL) is an important component of the inner mitochondrial membrane where it constitutes about 20% of the total lipid composition. It is essential for the optimal function of numerous enzymes that are involved in mitochondrial energy metabolism (Wikipedia). Cardiolipin biosynthesis occurs mainly in the mitochondria, but there also exists an alternative synthesis route for CDP-diacylglycerol that takes place in the endoplasmic reticulum. This second route may supplement this pathway. All membrane-localized enzymes are coloured dark green in the image. First, dihydroxyacetone phosphate (or glycerone phosphate) from glycolysis is used by the cytosolic enzyme glycerol-3-phosphate dehydrogenase [NAD(+)] to synthesize sn-glycerol 3-phosphate. Second, the mitochondrial outer membrane enzyme glycerol-3-phosphate acyltransferase esterifies an acyl-group to the sn-1 position of sn-glycerol 3-phosphate to form 1-acyl-sn-glycerol 3-phosphate (lysophosphatidic acid or LPA). Third, the enzyme 1-acyl-sn-glycerol-3-phosphate acyltransferase converts LPA into phosphatidic acid (PA or 1,2-diacyl-sn-glycerol 3-phosphate) by esterifying an acyl-group to the sn-2 position of the glycerol backbone. PA is then transferred to the inner mitochondrial membrane to continue cardiolipin synthesis. Fourth, magnesium-dependent phosphatidate cytidylyltransferase catalyzes the conversion of PA into CDP-diacylglycerol. Fifth, CDP-diacylglycerol--glycerol-3-phosphate 3-phosphatidyltransferase synthesizes phosphatidylglycerophosphate (PGP). Sixth, phosphatidylglycerophosphatase and protein-tyrosine phosphatase dephosphorylates PGP to form phosphatidylglycerol (PG). Last, cardiolipin synthase catalyzes the synthesis of cardiolipin by transferring a phosphatidyl group from a second CDP-diacylglycerol to PG. It requires a divalent metal cation cofactor.

Reactions among these elements:
1. Dihydroxyacetone phosphate + NADH => Glycerol 3-phosphate + NAD; catalysed by Glycerol-3-phosphate dehydrogenase [NAD(+)], cytoplasmic (GPD1)
2. CDP-DG(14:0/18:1(9Z)) + Glycerol 3-phosphate => PGP(14:0/18:1(9Z)) + Cytidine monophosphate; catalysed by CDP-diacylglycerol--glycerol-3-phosphate 3-phosphatidyltransferase, mitochondrial
3. Tetradecanoyl-CoA  + Glycerol 3-phosphate => Coenzyme A + LysoPA(14:0/0:0); catalysed by Glycerol-3-phosphate acyltransferase (GPAM), glycerol-3-phosphate acyltransferase
4. LysoPA(14:0/0:0) + Oleoyl-CoA => Coenzyme A + PA(14:0/18:1(9Z)); catalysed by 1-Acyl-sn-glycerol-3-phosphate acyltransferase epsilon

Proteins:
Glycerol-3-phosphate dehydrogenase [NAD(+)], cytoplasmic (GPD1, P21695); 1-Acyl-sn-glycerol-3-phosphate acyltransferase epsilon (AGPAT5, Q9NUQ2); Phosphatidate cytidylyltransferase 2 (CDS2, O95674); CDP-diacylglycerol--glycerol-3-phosphate 3-phosphatidyltransferase, mitochondrial (PGS1, Q32NB8); Phosphatidylglycerophosphatase and protein-tyrosine phosphatase 1 (PTPMT1, Q8WUK0); Cardiolipin synthase (CRLS1, Q9UJA2); Glycerol-3-phosphate acyltransferase

Genes in the diagram:
GPAM

Metabolites:
CDP-DG(14:0/18:1(9Z)); Coenzyme A; Cytidine monophosphate; Cytidine triphosphate; Dihydroxyacetone phosphate; Glycerol 3-phosphate; Hydrogen Ion; LysoPA(14:0/0:0); NAD; NADH; Oleoyl-CoA; PA(14:0/18:1(9Z)); PG(16:0/16:0); PGP(14:0/18:1(9Z)); Phosphate; Pyrophosphate; Tetradecanoyl-CoA ; Water

References:
PMID 16678169, PMID 21173190, PMID 22409430, PMID 18238778, PMID 16460752, PMID 24549054, PMID 7772607, PMID 14702039, PMID 17974005